Pseudomonas putida KT2440 merged with RP_model_1_4 (brsynth/rptools): metacyc:2-methylbutanoate biosynthesis
Organism: Pseudomonas putida KT2440
3 reactions.

- H(+) + NADH + 2-methyl-3-oxobutanoyl-CoA <-> (2S,3S)-3-hydroxy-2-methylbutanoyl-CoA + NAD(+) in the cytoplasm. R3333A5C0 (EC 1.1.1.178, 1.1.1.35), no gene assigned.
- H2O + 2-methylbut-2-enoyl-CoA -> (2S,3S)-3-hydroxy-2-methylbutanoyl-CoA in the cytoplasm. RC794E782 (EC 4.2.1.17), no gene assigned.
- CoA + 2-methyl-3-oxobutanoyl-CoA -> acetyl-CoA + propanoyl-CoA in the cytoplasm. RD9A71B34 (EC 2.3.1.16, 2.3.1.9), no gene assigned.